One subsystem of Path2Models BMID000000142485, a genome-scale metabolic model of Mycoplasma mycoides subsp. mycoides SC (strain Gladysdale): 16 reactions and 10 genes.
The model assigns no subsystems; reactions are grouped by the KEGG pathway of their KEGG reaction, so a group may be only a fragment of its pathway. Arrows are two-way because the pipeline did not curate directions.

1. acetyl-CoA:phosphate acetyltransferase, EC 2.3.1.8
   CoA + acetyl phosphate(2-) <-> acetyl-CoA(4-) + phosphate  (intracellular)
   Genes: MMS_A0302
   KEGG R00230

2. acetyl-CoA:enzyme N6-(dihydrolipoyl)lysine S-acetyltransferase, EC 2.3.1.12
   dihydrolipoylprotein + acetyl-CoA(4-) <-> CoA + [Dihydrolipoyllysine-residue acetyltransferase] S-acetyldihydrolipoyllysine  (intracellular)
   Genes: MMS_A0300 or MMS_A0298 or MMS_A0299 or MMS_A0301 or MMS_A0596
   KEGG R02569

3. R03270, EC 1.2.4.1
   H(+) + [Dihydrolipoyllysine-residue acetyltransferase] S-acetyldihydrolipoyllysine + Thiamine diphosphate <-> 2-Hydroxyethyl-ThPP + Enzyme N6-(lipoyl)lysine  (intracellular)
   Genes: MMS_A0298 or MMS_A0299 or MMS_A0300 or MMS_A0301 or MMS_A0596
   KEGG R03270

4. pyruvate:thiamin diphosphate acetaldehydetransferase (decarboxylating), EC 1.2.4.1, 2.2.1.6, 4.1.1.1
   H(+) + H(+) + pyruvate + Thiamine diphosphate <-> CO(2) + 2-Hydroxyethyl-ThPP  (intracellular)
   Genes: MMS_A0298 or MMS_A0299 or MMS_A0300 or MMS_A0301 or MMS_A0596
   KEGG R00014

5. pyruvate:ferredoxin 2-oxidoreductase (CoA-acetylating), EC 1.2.7.-, 1.2.7.1
   H(+) + CO(2) + reduced ferredoxin + acetyl-CoA(4-) <-> CoA + oxidized ferredoxin + pyruvate  (intracellular)
   Genes: MMS_A0298 or MMS_A0299 or MMS_A0300 or MMS_A0301 or MMS_A0596
   KEGG R01196

6. (S)-Lactate:NAD+ oxidoreductase, EC 1.1.1.27
   H(+) + NADH(2-) + pyruvate <-> (S)-lactate + NAD(+)  (intracellular)
   Genes: MMS_A0584
   KEGG R00703

7. (S)-Lactate:ferricytochrome-c 2-oxidoreductase, EC 1.1.2.3
   2 H(+) + pyruvate + 2 ferrocytochrome c <-> (S)-lactate + 2 ferricytochrome c  (intracellular)
   Genes: MMS_A0584
   KEGG R00196

8. (S)-Lactate:oxaloacetate oxidoreductase, EC 1.1.99.7
   pyruvate + (S)-malate <-> (S)-lactate + oxaloacetate  (intracellular)
   Genes: MMS_A0584
   KEGG R01447

9. enzyme N6-(dihydrolipoyl)lysine:NAD+ oxidoreductase, EC 1.8.1.4
   H(+) + NADH(2-) + Enzyme N6-(lipoyl)lysine <-> dihydrolipoylprotein + NAD(+)  (intracellular)
   Genes: MMS_A0301 or MMS_A0596 or MMS_A0298 or MMS_A0299 or MMS_A0300
   KEGG R07618

10. (R)-Lactate:NAD+ oxidoreductase, EC 1.1.1.28
   H(+) + NADH(2-) + pyruvate <-> (R)-lactate + NAD(+)  (intracellular)
   Genes: MMS_A0034
   KEGG R00704

11. ATP:pyruvate 2-O-phosphotransferase, EC 2.7.1.40
   pyruvate + ATP <-> H(+) + ADP + phosphoenolpyruvate  (intracellular)
   Genes: MMS_A0294
   KEGG R00200

12. NTP:pyruvate O2-phosphotransferase, EC 2.7.1.40
   pyruvate + ribonucleoside triphosphate <-> ribonucleoside diphosphate + phosphoenolpyruvate  (intracellular)
   Genes: MMS_A0294
   KEGG R02320

13. ATP:pyruvate,water phosphotransferase, EC 2.7.9.2
   H2O + pyruvate + ATP <-> 2 H(+) + AMP + phosphoenolpyruvate + phosphate  (intracellular)
   Genes: MMS_A0294
   KEGG R00199

14. Acetyl-CoA:formate C-acetyltransferase, EC 1.97.1.4, 2.3.1.54
   CoA + pyruvate <-> acetyl-CoA(4-) + formate  (intracellular)
   Genes: MMS_A0298 or MMS_A0299 or MMS_A0300 or MMS_A0301 or MMS_A0596
   KEGG R00212

15. ATP:acetate phosphotransferase, EC 2.7.2.1, 2.7.2.15
   acetyl phosphate(2-) + ADP <-> acetate + ATP  (intracellular)
   Genes: MMS_A0303
   KEGG R00315

16. diphosphate:acetate phosphotransferase, EC 2.7.2.12
   acetyl phosphate(2-) + phosphate <-> diphosphate(3-) + acetate  (intracellular)
   Genes: MMS_A0303
   KEGG R00320

Subsystem: Pyruvate metabolism